B_wexlerae (DriesClose/Validation-PaRMMoSaHN): aerobic respiration II (cytochrome c) (yeast)
Organism: an organism or community that the file does not name
6 reactions and 3 genes.

1. fumarate reductase (rxn08527_c0), EC 1.3.5.1
   Fumarate + Menaquinol 8 => Succinate + Menaquinone 8  (cytosol)
   Genes: (KMAKEL_05360 or KMAKEL_16890) and KMAKEL_10790

2. fumarate reductase complex (i.e. FRD, involved in anaerobic respiration, repressed in aerobic respiration) (rxn09272_c0), EC 1.3.5.1
   Succinate + Ubiquinone-8 => Fumarate + Ubiquinol-8  (cytosol)
   Genes: KMAKEL_05360 or KMAKEL_16890

3. fumarate reductase (rxn08528_c0), EC 1.3.5.1
   Fumarate + 2-Demethylmenaquinol 8 => Succinate + 2-Demethylmenaquinone 8  (cytosol)
   Genes: (KMAKEL_05360 or KMAKEL_16890) and KMAKEL_10790

4. Succinic dehydrogenase (rxn09417_c0), EC 1.3.5.1
   Succinate + Ubiquinone-6 => Fumarate + Ubiquinol-6  (cytosol)
   Genes: KMAKEL_05360 or KMAKEL_16890

5. succinate dehydrogenase (menaquinol 7:0 proton) (rxn13706_c0), EC 1.3.5.1
   Fumarate [cytosol] + mql7 [extracellular space] <=> Succinate [cytosol] + Menaquinone 7 [extracellular space]
   Genes: (KMAKEL_05360 or KMAKEL_16890) and KMAKEL_10790

6. succinate dehydrogenase (methylmenaquinol 7: 0proton) (rxn13707_c0), EC 1.3.5.1
   Fumarate [cytosol] + methymenaquinol 7 [extracellular space] => Succinate [cytosol] + methylmenaquinone 7 [extracellular space]
   Genes: (KMAKEL_05360 or KMAKEL_16890) and KMAKEL_10790

Genes: KMAKEL_05360, KMAKEL_16890, KMAKEL_10790